# Cardiolipin Biosynthesis CL(10:0/i-12:0/i-15:0/25:0) (SMP0180518)

Organism: Homo sapiens
Category: Metabolite Pathway / Metabolic

## Summary
Cardiolipin (CL) is an important component of the inner mitochondrial membrane where it constitutes about 20% of the total lipid composition. It is essential for the optimal function of numerous enzymes that are involved in mitochondrial energy metabolism (Wikipedia). Cardiolipin biosynthesis occurs mainly in the mitochondria, but there also exists an alternative synthesis route for CDP-diacylglycerol that takes place in the endoplasmic reticulum. This second route may supplement this pathway. All membrane-localized enzymes are coloured dark green in the image. First, dihydroxyacetone phosphate (or glycerone phosphate) from glycolysis is used by the cytosolic enzyme glycerol-3-phosphate dehydrogenase [NAD(+)] to synthesize sn-glycerol 3-phosphate. Second, the mitochondrial outer membrane enzyme glycerol-3-phosphate acyltransferase esterifies an acyl-group to the sn-1 position of sn-glycerol 3-phosphate to form 1-acyl-sn-glycerol 3-phosphate (lysophosphatidic acid or LPA). Third, the enzyme 1-acyl-sn-glycerol-3-phosphate acyltransferase converts LPA into phosphatidic acid (PA or 1,2-diacyl-sn-glycerol 3-phosphate) by esterifying an acyl-group to the sn-2 position of the glycerol backbone. PA is then transferred to the inner mitochondrial membrane to continue cardiolipin synthesis. Fourth, magnesium-dependent phosphatidate cytidylyltransferase catalyzes the conversion of PA into CDP-diacylglycerol. Fifth, CDP-diacylglycerol--glycerol-3-phosphate 3-phosphatidyltransferase synthesizes phosphatidylglycerophosphate (PGP). Sixth, phosphatidylglycerophosphatase and protein-tyrosine phosphatase dephosphorylates PGP to form phosphatidylglycerol (PG). Last, cardiolipin synthase catalyzes the synthesis of cardiolipin by transferring a phosphatidyl group from a second CDP-diacylglycerol to PG. It requires a divalent metal cation cofactor.

## Proteins
Glycerol-3-phosphate dehydrogenase [NAD(+)], cytoplasmic (GPD1, P21695); 1-Acyl-sn-glycerol-3-phosphate acyltransferase epsilon (AGPAT5, Q9NUQ2); Phosphatidate cytidylyltransferase 2 (CDS2, O95674); CDP-diacylglycerol--glycerol-3-phosphate 3-phosphatidyltransferase, mitochondrial (PGS1, Q32NB8); Phosphatidylglycerophosphatase and protein-tyrosine phosphatase 1 (PTPMT1, Q8WUK0); Cardiolipin synthase (CRLS1, Q9UJA2); Glycerol-3-phosphate acyltransferase

## Genes in the diagram
GPAM

## Metabolites
Coenzyme A; Cytidine monophosphate; Cytidine triphosphate; Decanoyl-CoA; Dihydroxyacetone phosphate; Glycerol 3-phosphate; Hydrogen Ion; Isododecanoyl-CoA; LysoPA(10:0/0:0); NAD; NADH; PA(10:0/i-12:0); PG(16:0/16:0); Phosphate; Pyrophosphate; Water

## Reactions among these elements
1. Dihydroxyacetone phosphate + NADH => Glycerol 3-phosphate + NAD; catalysed by Glycerol-3-phosphate dehydrogenase [NAD(+)], cytoplasmic (GPD1)
2. Decanoyl-CoA + Glycerol 3-phosphate => Coenzyme A + LysoPA(10:0/0:0); catalysed by Glycerol-3-phosphate acyltransferase (GPAM), glycerol-3-phosphate acyltransferase
3. LysoPA(10:0/0:0) + Isododecanoyl-CoA => Coenzyme A + PA(10:0/i-12:0); catalysed by 1-Acyl-sn-glycerol-3-phosphate acyltransferase epsilon

## References
PMID 16678169, PMID 21173190, PMID 22409430, PMID 18238778, PMID 24549054, PMID 7772607, PMID 14702039, PMID 17974005